Pathway: Metabolic pathways - Klebsiella variicola KP5-1 (part 10 of 10)
KEGG pathway kpk01100
Organism: Klebsiella variicola KP5-1 (Prokaryotes > Bacteria > Enterobacteria > Klebsiella)
Projected from a reference pathway through KEGG orthologs, so not all of it need apply to this organism.

Further reactions
* (R)-S-Lactoylglutathione <=> Methylglyoxal. (R)-S-Lactoylglutathione <=> Glutathione + Methylglyoxal (R02530, EC 4.4.1.5). Catalysed by lactoylglutathione lyase: A593_24825, A593_24995.
* Mannitol <=> D-Mannitol 1-phosphate. Protein N(pi)-phospho-L-histidine + Mannitol <=> Protein histidine + D-Mannitol 1-phosphate (R02704, EC 2.7.1.197). Catalysed by mannitol PTS system EIIA component: A593_23150; mannitol PTS system EIICBA or EIICB component: A593_09925.
* beta-D-Fructose 6-phosphate <=> alpha-D-Glucose 6-phosphate. alpha-D-Glucose 6-phosphate <=> beta-D-Fructose 6-phosphate (R02740, EC 5.3.1.9). Catalysed by glucose-6-phosphate isomerase: pgi.
* 2-Deoxy-D-ribose 1-phosphate <=> 2-Deoxy-D-ribose 5-phosphate (R02749, EC 5.4.2.7). Catalysed by phosphopentomutase: A593_14265.
* 2-Deoxy-D-ribose 5-phosphate <=> D-Glyceraldehyde 3-phosphate. 2-Deoxy-D-ribose 5-phosphate <=> D-Glyceraldehyde 3-phosphate + Acetaldehyde (R01066, EC 4.1.2.4). Catalysed by deoxyribose-phosphate aldolase: A593_14255.
* 2-Deoxy-D-ribose 5-phosphate <=> Deoxyribose. 2-Deoxy-D-ribose 5-phosphate + ADP <=> Deoxyribose + ATP (R02750, EC 2.7.1.15). Catalysed by ribokinase: A593_10920, A593_23335.
* 3-Oxoacyl-[acyl-carrier protein] <=> (3R)-3-Hydroxyacyl-[acyl-carrier protein]. (3R)-3-Hydroxyacyl-[acyl-carrier protein] + NADP+ <=> 3-Oxoacyl-[acyl-carrier protein] + NADPH + H+ (R02767, EC 1.1.1.100). Catalysed by 3-oxoacyl-[acyl-carrier protein] reductase: A593_01840, A593_01845, A593_17560, fabG, A593_20530.
* (3R)-3-Hydroxyacyl-[acyl-carrier protein] <=> trans-2,3-Dehydroacyl-[acyl-carrier protein]. (3R)-3-Hydroxyacyl-[acyl-carrier protein] <=> trans-2,3-Dehydroacyl-[acyl-carrier protein] + H2O (R10208, EC 4.2.1.59). Catalysed by 3-hydroxyacyl-[acyl-carrier protein] dehydratase / trans-2-decenoyl-[acyl-carrier protein] isomerase: A593_19390; 3-hydroxyacyl-[acyl-carrier-protein] dehydratase: A593_15380.
* UDP-N-acetylmuramoyl-L-alanine <=> UDP-N-acetylmuramoyl-L-alanyl-D-glutamate. ATP + UDP-N-acetylmuramoyl-L-alanine + D-Glutamate <=> ADP + Orthophosphate + UDP-N-acetylmuramoyl-L-alanyl-D-glutamate (R02783, EC 6.3.2.9). Catalysed by UDP-N-acetylmuramoylalanine--D-glutamate ligase: murD (A593_14865).
* UDP-N-acetylmuramoyl-L-alanyl-gamma-D-glutamyl-L-lysine <=> UDPMurNAc(oyl-L-Ala-D-gamma-Glu-L-Lys-D-Ala-D-Ala). ATP + UDP-N-acetylmuramoyl-L-alanyl-gamma-D-glutamyl-L-lysine + D-Alanyl-D-alanine <=> ADP + Orthophosphate + UDPMurNAc(oyl-L-Ala-D-gamma-Glu-L-Lys-D-Ala-D-Ala) (R04573, EC 6.3.2.10). Catalysed by UDP-N-acetylmuramoyl-tripeptide--D-alanyl-D-alanine ligase: murF.
* UDPMurNAc(oyl-L-Ala-D-gamma-Glu-L-Lys-D-Ala-D-Ala) <=> MurAc(oyl-L-Ala-D-gamma-Glu-L-Lys-D-Ala-D-Ala)-diphospho-undecaprenol. UDPMurNAc(oyl-L-Ala-D-gamma-Glu-L-Lys-D-Ala-D-Ala) + di-trans,poly-cis-Undecaprenyl phosphate <=> UMP + MurAc(oyl-L-Ala-D-gamma-Glu-L-Lys-D-Ala-D-Ala)-diphospho-undecaprenol (R05629, EC 2.7.8.13). Catalysed by phospho-N-acetylmuramoyl-pentapeptide-transferase: mraY.
* MurAc(oyl-L-Ala-D-gamma-Glu-L-Lys-D-Ala-D-Ala)-diphospho-undecaprenol <=> Undecaprenyl-diphospho-N-acetylmuramoyl-(N-acetylglucosamine)-L-alanyl-gamma-D-glutamyl-L-lysyl-D-alanyl-D-alanine. MurAc(oyl-L-Ala-D-gamma-Glu-L-Lys-D-Ala-D-Ala)-diphospho-undecaprenol + UDP-N-acetyl-alpha-D-glucosamine <=> Undecaprenyl-diphospho-N-acetylmuramoyl-(N-acetylglucosamine)-L-alanyl-gamma-D-glutamyl-L-lysyl-D-alanyl-D-alanine + UDP (R05662, EC 2.4.1.227). Catalysed by UDP-N-acetylglucosamine--N-acetylmuramyl-(pentapeptide) pyrophosphoryl-undecaprenol N-acetylglucosamine transferase: murG.
* XTP <=> Xanthosine 5'-phosphate. XTP + H2O <=> Xanthosine 5'-phosphate + Diphosphate (R02720, EC 3.6.1.66). Catalysed by XTP/dITP diphosphohydrolase: A593_07050.
* L-Sorbose <=> Sorbose 1-phosphate. Protein N(pi)-phospho-L-histidine + L-Sorbose <=> Protein histidine + Sorbose 1-phosphate (R04076, EC 2.7.1.206). Catalysed by sorbose PTS system EIIA component: A593_12120; sorbose PTS system EIIB component: A593_12115; sorbose PTS system EIIC component: A593_12110; sorbose PTS system EIID component: A593_12105.
* Pantetheine <=> Pantetheine 4'-phosphate. ATP + Pantetheine <=> ADP + Pantetheine 4'-phosphate (R02971, EC 2.7.1.33). Catalysed by type I pantothenate kinase: A593_11845.
* 3-Mercaptolactate <=> Mercaptopyruvate. 3-Mercaptolactate + NAD+ <=> Mercaptopyruvate + NADH + H+ (R03104, EC 1.1.1.27). Catalysed by L-lactate dehydrogenase: ldh.
* UDP-N-acetylmuramoyl-L-alanine <=> UDP-N-acetylmuramate. ATP + UDP-N-acetylmuramate + L-Alanine <=> ADP + Orthophosphate + UDP-N-acetylmuramoyl-L-alanine (R03193, EC 6.3.2.8). Catalysed by UDP-N-acetylmuramate--alanine ligase: A593_14880.
* O-Acetyl-L-homoserine <=> L-Cystathionine. O-Acetyl-L-homoserine + L-Cysteine <=> L-Cystathionine + Acetate (R03217, EC 2.5.1.48). Catalysed by cystathionine gamma-synthase: A593_11300.
* 3-Hydroxyphenylacetate <=> 3,4-Dihydroxyphenylacetate. 3-Hydroxyphenylacetate + Oxygen + NADH + H+ <=> 3,4-Dihydroxyphenylacetate + NAD+ + H2O (R03299, EC 1.14.14.9). Catalysed by 4-hydroxyphenylacetate 3-monooxygenase: A593_13955; flavin reductase (NADH): hpaC.
* 2-Carboxy-2,5-dihydro-5-oxofuran-2-acetate <=> 3-Carboxy-cis,cis-muconate (R03307, EC 5.5.1.2). Catalysed by 3-carboxy-cis,cis-muconate cycloisomerase: A593_22265.
* 3-Carboxy-cis,cis-muconate <=> 3,4-Dihydroxybenzoate. 3,4-Dihydroxybenzoate + Oxygen <=> 3-Carboxy-cis,cis-muconate (R01631, EC 1.13.11.3). Catalysed by protocatechuate 3,4-dioxygenase, alpha subunit: A593_24620; protocatechuate 3,4-dioxygenase, beta subunit: A593_24615.
* (R)-3-(4-Hydroxyphenyl)lactate <=> 3-(4-Hydroxyphenyl)pyruvate. (R)-3-(4-Hydroxyphenyl)lactate + NAD+ <=> 3-(4-Hydroxyphenyl)pyruvate + NADH + H+ (R03337, EC 1.1.1.237). Catalysed by hydroxycarboxylate dehydrogenase B: A593_25410.
* (R)-3-(4-Hydroxyphenyl)lactate <=> 3-(4-Hydroxyphenyl)pyruvate. (R)-3-(4-Hydroxyphenyl)lactate + NADP+ <=> 3-(4-Hydroxyphenyl)pyruvate + NADPH + H+ (R03339, EC 1.1.1.237). Catalysed by hydroxycarboxylate dehydrogenase B: A593_25410.
* 3-(2,3-Dihydroxyphenyl)propanoate <=> 2-Hydroxy-6-oxonona-2,4-diene-1,9-dioate. 3-(2,3-Dihydroxyphenyl)propanoate + Oxygen <=> 2-Hydroxy-6-oxonona-2,4-diene-1,9-dioate (R04376, EC 1.13.11.16). Catalysed by 2,3-dihydroxyphenylpropionate 1,2-dioxygenase: mhpB.
* 2-Carboxy-2,5-dihydro-5-oxofuran-2-acetate <=> 2-Oxo-2,3-dihydrofuran-5-acetate. 2-Carboxy-2,5-dihydro-5-oxofuran-2-acetate <=> 2-Oxo-2,3-dihydrofuran-5-acetate + CO2 (R03470, EC 4.1.1.44). Catalysed by 4-carboxymuconolactone decarboxylase: A593_06740, A593_11310, A593_20620, A593_22275, A593_22560, A593_22930.
* 2',3'-Cyclic AMP <=> 3'-AMP. 2',3'-Cyclic AMP + H2O <=> 3'-AMP (R03537, EC 3.1.4.16). Catalysed by 2',3'-cyclic-nucleotide 2'-phosphodiesterase / 3'-nucleotidase: cpdB (A593_13100).
* 3'-AMP <=> Adenosine. 3'-AMP + H2O <=> Adenosine + Orthophosphate (R01562, EC 3.1.3.6). Catalysed by 2',3'-cyclic-nucleotide 2'-phosphodiesterase / 3'-nucleotidase: cpdB; 5'/3'-nucleotidase: surE.
* 2',3'-Cyclic UMP <=> 3'-UMP. 2',3'-Cyclic UMP + H2O <=> 3'-UMP (R03538, EC 3.1.4.16). Catalysed by 2',3'-cyclic-nucleotide 2'-phosphodiesterase / 3'-nucleotidase: cpdB.
* 3'-UMP <=> Uridine. 3'-UMP + H2O <=> Uridine + Orthophosphate (R01877, EC 3.1.3.6). Catalysed by 2',3'-cyclic-nucleotide 2'-phosphodiesterase / 3'-nucleotidase: cpdB; 5'/3'-nucleotidase: surE.
* Carbamate <=> Carbamoyl phosphate. ATP + Carbamate <=> ADP + Carbamoyl phosphate (R01395, EC 6.3.5.5). Catalysed by carbamoyl-phosphate synthase large subunit: carB; carbamoyl-phosphate synthase small subunit: A593_14570.
* D-Allulose 6-phosphate <=> D-Fructose 6-phosphate (R09031, EC 5.1.3.-). Catalysed by D-allulose-6-phosphate 3-epimerase: A593_23460.
* Hydrogen selenide <=> Selenophosphoric acid. ATP + Hydrogen selenide + H2O <=> AMP + Selenophosphoric acid + Orthophosphate (R03595, EC 2.7.9.3). Catalysed by selenide, water dikinase: A593_20765.
* Selenophosphoric acid <=> L-Selenocysteinyl-tRNA(Sec). L-Seryl-tRNA(Sec) + Selenophosphoric acid <=> L-Selenocysteinyl-tRNA(Sec) + Orthophosphate (R08219, EC 2.9.1.1). Catalysed by L-seryl-tRNA(Ser) seleniumtransferase: A593_09905, A593_13270.
* Linoleate <=> Phosphatidylcholine. Phosphatidylcholine + H2O <=> 1-Acyl-sn-glycero-3-phosphocholine + Linoleate (R07064, EC 3.1.1.4). Catalysed by phospholipase A1/A2: A593_11690.
* Glutaminyl-tRNA <=> L-Glutamine. ATP + L-Glutamine + tRNA(Gln) <=> AMP + Diphosphate + Glutaminyl-tRNA (R03652, EC 6.1.1.18). Catalysed by glutaminyl-tRNA synthetase: A593_17980.
* Aminoacetone <=> Methylglyoxal. Aminoacetone + H2O + Oxygen <=> Methylglyoxal + Ammonia + Hydrogen peroxide (R02529, EC 1.4.3.21). Catalysed by primary-amine oxidase: tynA.
* Phylloquinone <=> Phylloquinol. Phylloquinone + NADH + H+ <=> Phylloquinol + NAD+ (R03816, EC 1.6.5.2). Catalysed by NAD(P)H dehydrogenase (quinone): A593_13785; NAD(P)H dehydrogenase (quinone): A593_19645; NAD(P)H dehydrogenase (quinone): A593_13090.
* Glutaminyl-tRNA <=> L-Glutamyl-tRNA(Gln). Glutaminyl-tRNA + L-Glutamate + Orthophosphate + ADP <=> L-Glutamyl-tRNA(Gln) + L-Glutamine + ATP + H2O (R03905, EC 6.3.5.7). Catalysed by aspartyl-tRNA(Asn)/glutamyl-tRNA(Gln) amidotransferase subunit A: A593_01860.
* 2',3'-Cyclic CMP <=> 3'-CMP. 2',3'-Cyclic CMP + H2O <=> 3'-CMP (R03929, EC 3.1.4.16). Catalysed by 2',3'-cyclic-nucleotide 2'-phosphodiesterase / 3'-nucleotidase: cpdB.
* 3'-CMP <=> Cytidine. 3'-CMP + H2O <=> Cytidine + Orthophosphate (R02370, EC 3.1.3.6). Catalysed by 2',3'-cyclic-nucleotide 2'-phosphodiesterase / 3'-nucleotidase: cpdB; 5'/3'-nucleotidase: surE.
* 3-Hydroxyisovaleryl-CoA <=> 3-Methylcrotonyl-CoA. 3-Hydroxyisovaleryl-CoA <=> 3-Methylcrotonyl-CoA + H2O (R04137, EC 4.2.1.17). Catalysed by enoyl-CoA hydratase: A593_21875; 3-hydroxyacyl-CoA dehydrogenase / enoyl-CoA hydratase / 3-hydroxybutyryl-CoA epimerase: fadJ; 3-hydroxyacyl-CoA dehydrogenase / enoyl-CoA hydratase / 3-hydroxybutyryl-CoA epimerase / enoyl-CoA isomerase: fadB.
* alpha-D-Galactosyl-(1->4)-beta-D-galactosyl-(1->4)-beta-D-glucosyl-(1<->1)-ceramide <=> Lactosylceramide. alpha-D-Galactosyl-(1->4)-beta-D-galactosyl-(1->4)-beta-D-glucosyl-(1<->1)-ceramide + H2O <=> D-Galactose + Lactosylceramide (R03618, EC 3.2.1.22). Catalysed by alpha-galactosidase: A593_12615; alpha-galactosidase: A593_11135.
* (2S,3S)-3-Hydroxy-2-methylbutanoyl-CoA <=> 2-Methylacetoacetyl-CoA. (2S,3S)-3-Hydroxy-2-methylbutanoyl-CoA + NAD+ <=> 2-Methylacetoacetyl-CoA + NADH + H+ (R04203, EC 1.1.1.35). Catalysed by 3-hydroxyacyl-CoA dehydrogenase / enoyl-CoA hydratase / 3-hydroxybutyryl-CoA epimerase: fadJ; 3-hydroxyacyl-CoA dehydrogenase / enoyl-CoA hydratase / 3-hydroxybutyryl-CoA epimerase / enoyl-CoA isomerase: fadB.
* (2S,3S)-3-Hydroxy-2-methylbutanoyl-CoA <=> 2-Methylbut-2-enoyl-CoA. (2S,3S)-3-Hydroxy-2-methylbutanoyl-CoA <=> 2-Methylbut-2-enoyl-CoA + H2O (R04204, EC 4.2.1.17). Catalysed by enoyl-CoA hydratase: A593_21875; 3-hydroxyacyl-CoA dehydrogenase / enoyl-CoA hydratase / 3-hydroxybutyryl-CoA epimerase: fadJ; 3-hydroxyacyl-CoA dehydrogenase / enoyl-CoA hydratase / 3-hydroxybutyryl-CoA epimerase / enoyl-CoA isomerase: fadB.
* 4-Hydroxyphenylethanol <=> 4-Hydroxyphenylacetaldehyde. 4-Hydroxyphenylethanol + NAD+ <=> 4-Hydroxyphenylacetaldehyde + NADH + H+ (R04304, EC 1.1.1.90). Catalysed by aryl-alcohol dehydrogenase: A593_24600.
* 4-Carboxy-4-hydroxy-2-oxoadipate <=> (1E)-4-Oxobut-1-ene-1,2,4-tricarboxylate. 4-Carboxy-4-hydroxy-2-oxoadipate <=> (1E)-4-Oxobut-1-ene-1,2,4-tricarboxylate + H2O (R04478, EC 4.2.1.83). Catalysed by 4-oxalomesaconate hydratase: A593_10480.
* 3-(3-Hydroxyphenyl)propanoic acid <=> 3-(2,3-Dihydroxyphenyl)propanoate. 3-(3-Hydroxyphenyl)propanoic acid + Oxygen + NADH + H+ <=> 3-(2,3-Dihydroxyphenyl)propanoate + H2O + NAD+ (R06786, EC 1.14.13.127). Catalysed by 3-(3-hydroxy-phenyl)propionate hydroxylase: mhpA.
* Se-Methyl-L-selenocysteine <=> Methaneselenol. Se-Methyl-L-selenocysteine + H2O <=> Pyruvate + Ammonia + Methaneselenol (R09366, EC 4.4.1.1). Catalysed by cystathionine gamma-lyase: A593_07115.
* L-Selenocysteine <=> L-Selenocystathionine. O-Phosphorylhomoserine + L-Selenocysteine <=> L-Selenocystathionine + Orthophosphate (R04944, EC 2.5.1.48). Catalysed by cystathionine gamma-synthase: A593_11300.
* L-Selenocystathionine <=> Selenohomocysteine. L-Selenocystathionine + H2O <=> Selenohomocysteine + Ammonia + Pyruvate (R04941, EC 4.4.1.13). Catalysed by cysteine-S-conjugate beta-lyase: A593_07195.
* Selenohomocysteine <=> L-Selenomethionine. Selenohomocysteine + 5-Methyltetrahydropteroyltri-L-glutamate <=> L-Selenomethionine + Tetrahydropteroyltri-L-glutamate (R09365, EC 2.1.1.13, 2.1.1.14). Catalysed by 5-methyltetrahydrofolate--homocysteine methyltransferase: metH; 5-methyltetrahydropteroyltriglutamate--homocysteine methyltransferase: A593_00330, A593_11735.
* L-Selenomethionine <=> Methaneselenol. L-Selenomethionine + H2O <=> Methaneselenol + Ammonia + 2-Oxobutanoate (R04770, EC 4.4.1.1). Catalysed by cystathionine gamma-lyase: A593_07115.
* L-Selenomethionine <=> Selenomethionyl-tRNA(Met). ATP + L-Selenomethionine + tRNA(Met) <=> AMP + Diphosphate + Selenomethionyl-tRNA(Met) (R04773, EC 6.1.1.10). Catalysed by methionyl-tRNA synthetase: metG (A593_02590).
* L-Selenocysteine <=> L-Selenocystathionine. O-Succinyl-L-homoserine + L-Selenocysteine <=> L-Selenocystathionine + Succinate (R04946, EC 2.5.1.48). Catalysed by cystathionine gamma-synthase: A593_11300.
* 2',3'-Cyclic GMP <=> Guanosine 3'-phosphate. 2',3'-Cyclic GMP + H2O <=> Guanosine 3'-phosphate (R05135, EC 3.1.4.16). Catalysed by 2',3'-cyclic-nucleotide 2'-phosphodiesterase / 3'-nucleotidase: cpdB.
* Guanosine 3'-phosphate <=> Guanosine. Guanosine 3'-phosphate + H2O <=> Guanosine + Orthophosphate (R02148, EC 3.1.3.6). Catalysed by 2',3'-cyclic-nucleotide 2'-phosphodiesterase / 3'-nucleotidase: cpdB; 5'/3'-nucleotidase: surE.
* trans-3-Chloroallyl aldehyde <=> trans-3-Chloro-2-propene-1-ol. trans-3-Chloro-2-propene-1-ol + NAD+ <=> trans-3-Chloroallyl aldehyde + NADH + H+ (R05233, EC 1.1.1.1). Catalysed by alcohol dehydrogenase: A593_11165; S-(hydroxymethyl)glutathione dehydrogenase / alcohol dehydrogenase: A593_24635; acetaldehyde dehydrogenase / alcohol dehydrogenase: A593_00570; alcohol dehydrogenase, propanol-preferring: adhP.
* cis-3-Chloroallyl aldehyde <=> cis-3-Chloro-2-propene-1-ol. cis-3-Chloro-2-propene-1-ol + NAD+ <=> cis-3-Chloroallyl aldehyde + NADH + H+ (R05234, EC 1.1.1.1). Catalysed by alcohol dehydrogenase: A593_11165; S-(hydroxymethyl)glutathione dehydrogenase / alcohol dehydrogenase: A593_24635; acetaldehyde dehydrogenase / alcohol dehydrogenase: A593_00570; alcohol dehydrogenase, propanol-preferring: adhP.
* cis-2-Chloro-4-carboxymethylenebut-2-en-1,4-olide <=> 2-Chloromaleylacetate. cis-2-Chloro-4-carboxymethylenebut-2-en-1,4-olide + H2O <=> 2-Chloromaleylacetate (R05511, EC 3.1.1.45). Catalysed by carboxymethylenebutenolidase: A593_07170, A593_11740.
* D-Arabitol <=> D-Xylulose. D-Arabitol + NAD+ <=> D-Xylulose + NADH + H+ (R05604, EC 1.1.1.11). Catalysed by D-arabinitol 4-dehydrogenase: A593_02525.
* D-Galactarate <=> 5-Dehydro-4-deoxy-D-glucarate. D-Galactarate <=> 5-Dehydro-4-deoxy-D-glucarate + H2O (R05608, EC 4.2.1.42). Catalysed by galactarate dehydratase: garD (A593_07960); L-talarate/galactarate dehydratase: A593_24325.
* Reduced riboflavin <=> Riboflavin. Reduced riboflavin + NADP+ <=> Riboflavin + NADPH + H+ (R05707, EC 1.5.1.41). Catalysed by NAD(P)H-flavin reductase: fre.
* Cobalt-precorrin 3 <=> Cobalt-precorrin 4. Cobalt-precorrin 3 + S-Adenosyl-L-methionine <=> Cobalt-precorrin 4 + S-Adenosyl-L-homocysteine (R05809, EC 2.1.1.131). Catalysed by precorrin-3B C17-methyltransferase / cobalt-factor III methyltransferase: cbiH.
* D-Sorbitol <=> Sorbitol 6-phosphate. Protein N(pi)-phospho-L-histidine + D-Sorbitol <=> Protein histidine + Sorbitol 6-phosphate (R05820, EC 2.7.1.198). Catalysed by glucitol/sorbitol PTS system EIIA component: A593_05380; glucitol/sorbitol PTS system EIIB component: srlE (A593_05375); glucitol/sorbitol PTS system EIIC component: srlA (A593_05370).
* Sorbitol 6-phosphate <=> Sorbose 1-phosphate. Sorbitol 6-phosphate + NADP+ <=> Sorbose 1-phosphate + NADPH + H+ (R03234, EC 1.1.1.-). Catalysed by L-sorbose 1-phosphate reductase: A593_12100.
* Sorbitol 6-phosphate <=> D-Fructose 6-phosphate. Sorbitol 6-phosphate + NAD+ <=> D-Fructose 6-phosphate + NADH + H+ (R07133, EC 1.1.1.140). Catalysed by sorbitol-6-phosphate 2-dehydrogenase: A593_05385, A593_12125.
* L-Allothreonine <=> Glycine. L-Allothreonine <=> Glycine + Acetaldehyde (R06171, EC 4.1.2.48). Catalysed by threonine aldolase: A593_19035.
* (R,R)-Tartaric acid <=> 2-Hydroxy-3-oxosuccinate. (R,R)-Tartaric acid + NAD+ <=> 2-Hydroxy-3-oxosuccinate + NADH + H+ (R06180, EC 1.1.1.93). Catalysed by tartrate dehydrogenase/decarboxylase / D-malate dehydrogenase: A593_19575, A593_21005.
* 1-(1-Alkenyl)-sn-glycero-3-phosphoethanolamine <=> O-1-Alk-1-enyl-2-acyl-sn-glycero-3-phosphoethanolamine. O-1-Alk-1-enyl-2-acyl-sn-glycero-3-phosphoethanolamine + H2O <=> 1-(1-Alkenyl)-sn-glycero-3-phosphoethanolamine + Carboxylate (R07379, EC 3.1.1.4). Catalysed by phospholipase A1/A2: A593_11690.
* (R)-Lipoate <=> Lipoyl-AMP. ATP + (R)-Lipoate <=> Diphosphate + Lipoyl-AMP (R07770, EC 6.3.1.20). Catalysed by lipoate---protein ligase: lplA.
* 2-Fluorobenzoate <=> 2-Fluorocyclohexadiene-cis,cis-1,2-diol-1-carboxylate. 2-Fluorobenzoate + NADH + H+ + Oxygen <=> 2-Fluorocyclohexadiene-cis,cis-1,2-diol-1-carboxylate + NAD+ (R08100, EC 1.14.12.10). Catalysed by benzoate/toluate 1,2-dioxygenase subunit alpha: A593_24225; benzoate/toluate 1,2-dioxygenase subunit beta: A593_24220; benzoate/toluate 1,2-dioxygenase reductase component: A593_24215.
* 3-Fluorobenzoate <=> 5-Fluorocyclohexadiene-cis,cis-1,2-diol-1-carboxylate. 3-Fluorobenzoate + NADH + H+ + Oxygen <=> 5-Fluorocyclohexadiene-cis,cis-1,2-diol-1-carboxylate + NAD+ (R08109, EC 1.14.12.10). Catalysed by benzoate/toluate 1,2-dioxygenase subunit alpha: A593_24225; benzoate/toluate 1,2-dioxygenase subunit beta: A593_24220; benzoate/toluate 1,2-dioxygenase reductase component: A593_24215.
* 5-Fluorocyclohexadiene-cis,cis-1,2-diol-1-carboxylate <=> 4-Fluorocatechol. 5-Fluorocyclohexadiene-cis,cis-1,2-diol-1-carboxylate + NAD+ <=> 4-Fluorocatechol + NADH + CO2 + H+ (R08112, EC 1.3.1.25). Catalysed by dihydroxycyclohexadiene carboxylate dehydrogenase: benD.
* 4-Fluorocatechol <=> 3-Fluoro-cis,cis-muconate. 4-Fluorocatechol + Oxygen <=> 3-Fluoro-cis,cis-muconate (R08115, EC 1.13.11.1). Catalysed by catechol 1,2-dioxygenase: A593_24230.
* 3-Fluoro-cis,cis-muconate <=> 4-Fluoromuconolactone (R08116, EC 5.5.1.1). Catalysed by muconate cycloisomerase: A593_24240.
* 4-Fluoromuconolactone <=> 2-Maleylacetate. 4-Fluoromuconolactone + H2O <=> 2-Maleylacetate + Hydrofluoric acid (R08121, EC 3.1.1.45). Catalysed by carboxymethylenebutenolidase: A593_07170, A593_11740.
* 4-Fluorobenzoate <=> 4-Fluorocyclohexadiene-cis,cis-1,2-diol-1-carboxylate. 4-Fluorobenzoate + NADH + H+ + Oxygen <=> 4-Fluorocyclohexadiene-cis,cis-1,2-diol-1-carboxylate + NAD+ (R08110, EC 1.14.12.10). Catalysed by benzoate/toluate 1,2-dioxygenase subunit alpha: A593_24225; benzoate/toluate 1,2-dioxygenase subunit beta: A593_24220; benzoate/toluate 1,2-dioxygenase reductase component: A593_24215.
* 4-Fluorocyclohexadiene-cis,cis-1,2-diol-1-carboxylate <=> 4-Fluorocatechol. 4-Fluorocyclohexadiene-cis,cis-1,2-diol-1-carboxylate + NAD+ <=> 4-Fluorocatechol + NADH + CO2 + H+ (R08113, EC 1.3.1.25). Catalysed by dihydroxycyclohexadiene carboxylate dehydrogenase: benD.
* Ethanol <=> Acetaldehyde. Ethanol + Ubiquinone <=> Acetaldehyde + Ubiquinol (R09479, EC 1.1.5.5). Catalysed by alcohol dehydrogenase (quinone), cytochrome c subunit: A593_25375.
* FADH2 <=> FAD. FADH2 + NAD+ <=> FAD + NADH + H+ (R09748, EC 1.5.1.36). Catalysed by flavin reductase (NADH): hpaC.
* Reduced riboflavin <=> Riboflavin. Reduced riboflavin + NAD+ <=> Riboflavin + NADH + H+ (R09750, EC 1.5.1.36, 1.5.1.41). Catalysed by flavin reductase (NADH): hpaC; NAD(P)H-flavin reductase: fre.
* 1D-chiro-Inositol <=> 1-Keto-D-chiro-inositol. 1D-chiro-Inositol + NAD+ <=> 1-Keto-D-chiro-inositol + NADH + H+ (R09951, EC 1.1.1.369). Catalysed by myo-inositol 2-dehydrogenase / D-chiro-inositol 1-dehydrogenase: A593_13425, A593_16940.
* 1-Keto-D-chiro-inositol <=> 2,4,6/3,5-Pentahydroxycyclohexanone (R09952, EC 5.3.99.11). Catalysed by 2-keto-myo-inositol isomerase: A593_13395.
* Linamarin <=> Acetone cyanohydrin. Linamarin + H2O <=> Acetone cyanohydrin + beta-D-Glucose (R10040, EC 3.2.1.21). Catalysed by beta-glucosidase: A593_02635.
* Biotin sulfoxide <=> Biotin. Biotin sulfoxide + NADPH + H+ <=> Biotin + NADP+ + H2O (R10127, EC 1.-.-.-). Catalysed by biotin/methionine sulfoxide reductase: A593_09755, A593_17680.
* Propane-1,2-diol <=> Hydroxyacetone. Propane-1,2-diol + NAD+ <=> Hydroxyacetone + NADH + H+ (R10717, EC 1.1.1.6). Catalysed by glycerol dehydrogenase: gldA.
* L-Allothreonine <=> L-2-Amino-3-oxobutanoic acid. L-Allothreonine + NADP+ <=> L-2-Amino-3-oxobutanoic acid + NADPH + H+ (R10851, EC 1.1.1.381). Catalysed by 3-hydroxy acid dehydrogenase / malonic semialdehyde reductase: A593_22525.
* (S)-2-Aminobutanoate <=> 2-Oxobutanoate. (S)-2-Aminobutanoate + 2-Oxoglutarate <=> 2-Oxobutanoate + L-Glutamate (R10991, EC 2.6.1.42). Catalysed by branched-chain amino acid aminotransferase: A593_11450.
* (S)-2-Aminobutanoate <=> gamma-L-Glutamyl-L-2-aminobutyrate. ATP + L-Glutamate + (S)-2-Aminobutanoate <=> ADP + Orthophosphate + gamma-L-Glutamyl-L-2-aminobutyrate (R10993, EC 6.3.2.2). Catalysed by glutamate---cysteine ligase: A593_05275.
* gamma-L-Glutamyl-L-2-aminobutyrate <=> Ophthalmate. ATP + gamma-L-Glutamyl-L-2-aminobutyrate + Glycine <=> ADP + Orthophosphate + Ophthalmate (R10994, EC 6.3.2.3). Catalysed by glutathione synthase: A593_07010.
* (R)-Lipoate <=> Enzyme N6-(lipoyl)lysine. ATP + (R)-Lipoate + [Lipoyl-carrier protein]-L-lysine <=> Protein N6-(lipoyl)lysine + AMP + Diphosphate (R11143, EC 6.3.1.20). Catalysed by lipoate---protein ligase: lplA.
* Isomaltose <=> D-Glucose. Isomaltose + H2O <=> alpha-D-Glucose + D-Glucose (R01718, EC 3.2.1.10). Catalysed by oligo-1,6-glucosidase: A593_25965.
* Oxamate <=> Oxalate. Oxamate + H2O <=> Oxalate + Ammonia (R11617, EC 3.5.1.126). Catalysed by oxamate amidohydrolase: A593_23635.
* H. pylori KDO2-lipid IVA <=> Stearoyl-KDO2-lipid IVA. Octadecanoyl-[acyl-carrier protein] + H. pylori KDO2-lipid IVA <=> Stearoyl-KDO2-lipid IVA + Acyl-carrier protein (R12193, EC 2.3.1.-). Catalysed by Kdo2-lipid IVA lauroyltransferase/acyltransferase: A593_16880, A593_19840.
* Acyl-[acyl-carrier protein] <=> Acyl phosphate. Acyl-[acyl-carrier protein] + Orthophosphate <=> Acyl phosphate + Acyl-carrier protein (R12240, EC 2.3.1.274). Catalysed by phosphate acyltransferase: A593_19940.
* (R)-Lipoate <=> Lipoylprotein. ATP + (R)-Lipoate + Glycine cleavage system H <=> Lipoylprotein + AMP + Diphosphate (R12433, EC 6.3.1.20). Catalysed by lipoate---protein ligase: lplA.
* Dihydrolipoate <=> Dihydrolipoyl-AMP. ATP + Dihydrolipoate <=> Dihydrolipoyl-AMP + Diphosphate (R12434). Catalysed by lipoate---protein ligase: lplA.
* Daidzin <=> Daidzein. Daidzin + H2O <=> Daidzein + beta-D-Glucose (R13051, EC 3.2.1.21). Catalysed by beta-glucosidase: A593_02635.
* Acyl-[acyl-carrier protein] + Malonyl-[acyl-carrier protein] <=> 3-Oxoacyl-[acyl-carrier protein] + CO2 + Acyl-carrier protein (R02768, EC 2.3.1.179, 2.3.1.41). Catalysed by 3-oxoacyl-[acyl-carrier-protein] synthase I: A593_03450; 3-oxoacyl-[acyl-carrier-protein] synthase II: A593_19965, A593_23680.

Other genes on the map
* A593_10850: ATP synthase F0F1 subunit A [K02108]
* A593_10840: ATP F0F1 synthase subunit B [K02109]
* A593_10845: ATP F0F1 synthase subunit C [K02110]
* A593_10830: ATP F0F1 synthase subunit alpha [K02111; EC 7.1.2.2, 7.2.2.1]
* A593_10820: ATP synthase F0F1 subunit beta [K02112; EC 7.1.2.2, 7.2.2.1]
* A593_10835: ATP F0F1 synthase subunit delta [K02113]
* atpC (A593_10815): ATP synthase F0F1 subunit epsilon [K02114]
* A593_10825: ATP F0F1 synthase subunit gamma [K02115]
* A593_16345: cytochrome o ubiquinol oxidase subunit III [K02299]
* A593_16340: cytochrome o ubiquinol oxidase subunit IV [K02300]
* A593_05975: hypothetical protein [K02431; EC 5.1.3.29]
* nagB (A593_17970): glucosamine-6-phosphate deaminase [K02564; EC 3.5.99.6]
* A593_10035: ADP-heptose--LPS heptosyltransferase [K02841; EC 2.4.99.23]
* A593_10030: ADP-heptose--LPS heptosyltransferase [K02843; EC 2.4.99.24]
* A593_10065: glycosyl transferase family 1 [K02844; EC 2.4.1.-]
* A593_10060: glycosyl transferase family 9 [K02849; EC 2.4.99.25]
* A593_01305: peptidoglycan synthase [K03587; EC 3.4.16.4]
* A593_14845: cell division protein FtsI [K03587; EC 3.4.16.4]
* mtgA (A593_08280): peptidoglycan transglycosylase [K03814; EC 2.4.99.28]
* A593_20030: NADH dehydrogenase [K03885; EC 1.6.5.9]
* mrcB (A593_15235): bifunctional glycosyl transferase/transpeptidase [K05365; EC 2.4.99.28, 3.4.16.4]
* mrcA (A593_09030): penicillin-binding protein 1A [K05366; EC 2.4.99.28, 3.4.16.4]
* A593_17810: penicillin-binding protein 2 [K05515; EC 3.4.16.4]
* A593_23950: penicillin-binding protein [K05515; EC 3.4.16.4]
* A593_02090: D-alanyl-D-alanine carboxypeptidase [K07258; EC 3.4.16.4]
* A593_17795: D-alanyl-D-alanine carboxypeptidase [K07258; EC 3.4.16.4]
* A593_18865: peptidase M15 [K07258; EC 3.4.16.4]
* A593_08155: D-alanyl-D-alanine carboxypeptidase [K07259; EC 3.4.16.4, 3.4.21.-]
* A593_08020: hypothetical protein [K24843]

Modules complete in this genome
* Valine/isoleucine biosynthesis, pyruvate => valine / 2-oxobutanoate => isoleucine (M00019)
* Serine biosynthesis, glycerate-3P => serine (M00020)
* Cysteine biosynthesis, serine => cysteine (M00021)
* Shikimate pathway, phosphoenolpyruvate + erythrose-4P => chorismate (M00022)
* Tryptophan biosynthesis, chorismate => tryptophan (M00023)
* Phenylalanine biosynthesis, chorismate => phenylpyruvate => phenylalanine (M00024)
* Tyrosine biosynthesis, chorismate => HPP => tyrosine (M00025)
* Riboflavin biosynthesis, plants and bacteria, GTP => riboflavin/FMN/FAD (M00125)
* Tetrahydrofolate biosynthesis, GTP => THF (M00126)
* Fumarate reductase, prokaryotes (M00150)
* C10-C20 isoprenoid biosynthesis, bacteria (M00364)
* Histidine biosynthesis, PRPP => histidine (M00026)
* Ornithine biosynthesis, glutamate => ornithine (M00028)
* Methionine degradation (M00035)
* Thiamine biosynthesis, prokaryotes, AIR (+ DXP/tyrosine) => TMP/TPP (M00127)
* De novo purine biosynthesis, PRPP + glutamine => IMP (M00048)
* Guanine ribonucleotide biosynthesis, IMP => GDP,GTP (M00050)
* De novo pyrimidine biosynthesis, glutamine (+ PRPP) => UMP (M00051)
* Pyrimidine ribonucleotide biosynthesis, UMP => UDP/UTP,CDP/CTP (M00052)
* Polyamine biosynthesis, arginine => ornithine => putrescine (M00134)
* Deoxyribonucleotide biosynthesis, ADP/GDP/CDP/UDP => dATP/dGTP/dCTP/dUTP (M00053)
* Methionine salvage pathway (M00034)
* Polyamine biosynthesis, arginine => agmatine => putrescine => spermidine (M00133)
* GABA biosynthesis, prokaryotes, putrescine => GABA (M00136)
* KDO2-lipid A biosynthesis, Raetz pathway, LpxL-LpxM type (M00060)
* Glucuronate degradation, glucuronate => pyruvate + glyceraldehyde-3P (M00061)
* CMP-KDO biosynthesis, ribulose-5P => CMP-KDO (M00063)
* Cysteine biosynthesis, homocysteine + serine => cysteine (M00338)
* Histidine degradation, histidine => N-formiminoglutamate => glutamate (M00045)
* NADH:quinone oxidoreductase, prokaryotes (M00144)
* Succinate dehydrogenase, prokaryotes (M00149)
* Citrate cycle, first carbon oxidation, oxaloacetate => 2-oxoglutarate (M00010)
* Citrate cycle, second carbon oxidation, 2-oxoglutarate => oxaloacetate (M00011)
* Glyoxylate cycle (M00012)
* Glycolysis, core module involving three-carbon compounds (M00002)
* Gluconeogenesis, oxaloacetate => fructose-6P (M00003)
* Pentose phosphate pathway (Pentose phosphate cycle) (M00004)
* PRPP biosynthesis, ribose-5P => PRPP (M00005)
* Pentose phosphate pathway, oxidative phase, glucose-6P => ribulose-5P (M00006)
* Glycolysis (Embden-Meyerhof pathway), glucose => pyruvate (M00001)
* NAD biosynthesis, aspartate => quinolinate => NAD (M00115)
* Menaquinone biosynthesis, chorismate (+ polyprenyl-PP) => menaquinol (M00116)
* Ubiquinone biosynthesis, prokaryotes, chorismate (+ polyprenyl-PP) => ubiquinol (M00117)
* Glutathione biosynthesis, glutamate => glutathione (M00118)
* Pantothenate biosynthesis, valine/L-aspartate => pantothenate (M00119)
* Pentose phosphate pathway, non-oxidative phase, fructose-6P => ribose-5P (M00007)
* Entner-Doudoroff pathway, glucose-6P => glyceraldehyde-3P + pyruvate (M00008)
* Citrate cycle (TCA cycle, Krebs cycle) (M00009)
* Proline biosynthesis, glutamate => proline (M00015)
* Lysine biosynthesis, succinyl-DAP pathway, aspartate => lysine (M00016)
* Methionine biosynthesis, aspartate => homoserine => methionine (M00017)
* Coenzyme A biosynthesis, pantothenate => CoA (M00120)
* Cobalamin biosynthesis, cobyrinate a,c-diamide => cobalamin (M00122)
* Biotin biosynthesis, pimeloyl-ACP/CoA => biotin (M00123)
* C5 isoprenoid biosynthesis, non-mevalonate pathway (M00096)
* Assimilatory sulfate reduction, sulfate => H2S (M00176)
* Homoprotocatechuate degradation, homoprotocatechuate => 2-oxohept-3-enedioate (M00533)
* Trans-cinnamate degradation, trans-cinnamate => acetyl-CoA (M00545)
* UDP-Glc biosynthesis, Glc => UDP-Glc (M00549)
* Ascorbate degradation, ascorbate => D-xylulose-5P (M00550)
* Galactonate degradation, De Ley-Doudoroff pathway, galactonate => glycerate-3P (M00552)
* Betaine biosynthesis, choline => betaine (M00555)
* Glycine cleavage system (M00621)
* Galactose degradation, Leloir pathway, galactose => alpha-D-glucose-1P (M00632)
* Und-P-alpha-L-Ara4N biosynthesis, UDP-Glc => UDP-L-Ara4FN => Und-P-alpha-L-Ara4N (M00761)
* Cytochrome o ubiquinol oxidase (M00417)
* Assimilatory nitrate reduction, nitrate => ammonia (M00531)
* UDP-Gal biosynthesis, Gal => UDP-Gal (M00554)
* Dissimilatory nitrate reduction, nitrate => ammonia (M00530)
* Benzoate degradation, benzoate => catechol / methylbenzoate => methylcatechol (M00551)
* Catechol ortho-cleavage, catechol => 3-oxoadipate (M00568)
* Isoleucine biosynthesis, threonine => 2-oxobutanoate => isoleucine (M00570)
* Pimeloyl-ACP biosynthesis, BioC-BioH pathway, malonyl-ACP => pimeloyl-ACP (M00572)
* Galacturonate degradation, bacteria, galacturonate => pyruvate + glyceraldehyde-3P (M00631)
* F-type ATPase, prokaryotes and chloroplasts (M00157)
* Phosphate acetyltransferase-acetate kinase pathway, acetyl-CoA => acetate (M00579)
* Leucine biosynthesis, 2-oxoisovalerate => 2-oxoisocaproate (M00432)
* Fatty acid biosynthesis, initiation (M00082)
* Fatty acid biosynthesis, elongation (M00083)
* CAM (Crassulacean acid metabolism), dark (M00168)
* Pyruvate oxidation, pyruvate => acetyl-CoA (M00307)
* beta-Oxidation (M00087)
* Phosphatidylethanolamine (PE) biosynthesis, PA => PS => PE (M00093)
* Nitrogen fixation, nitrogen => ammonia (M00175)
* Arginine biosynthesis, ornithine => arginine (M00844)
* Glycogen degradation, glycogen => glucose-6P (M00855)
* Glycogen biosynthesis, glucose-1P => glycogen/starch (M00854)
* Arginine succinyltransferase pathway, arginine => glutamate (M00879)
* Lipoic acid biosynthesis, plants and bacteria, octanoyl-ACP => dihydrolipoyl-E2/H (M00881)
* Molybdenum cofactor biosynthesis, GTP => molybdenum cofactor (M00880)
* Phenylacetate degradation, phenylaxetate => acetyl-CoA/succinyl-CoA (M00878)
* Pyrimidine deoxyribonucleotide biosynthesis, UDP => dTTP (M00938)
* Pyrimidine degradation, uracil => 3-hydroxypropanoate (M00939)
* Proline degradation, proline => glutamate (M00970)
* Lysine degradation, bacteria, L-lysine => succinate (M00956)
* Thiamine salvage pathway, HMP/HET => TMP (M00899)
* Ubiquinone biosynthesis, O2-independent, prokaryotes, chorismate (+ polyprenyl-PP) => ubiquinol (M00989)
* PreQ1 biosynthesis, GTP => 7-Aminomethyl-7-deazaguanine (M00988)
* UDP-GlcA/GalA biosynthesis, UDP-Glc => UDP-GlcA => UDP-GalA (M00999)
* UDP-ManNAcA biosynthesis, UDP-GlcNAc => UDP-ManNAcA (M01014)
* UDP-Galf biosynthesis, UDP-Glc => UDP-Galf (M01004)
* dTDP-D-Fuc4NAc biosynthesis, Glc-1P => dTDP-D-Fuc4NAc (M01025)
* GDP-Man biosynthesis, Fru-6P => GDP-Man (M01000)
